One subsystem of bin_019 (David-Lee86/min-com-choc), a genome-scale metabolic model of an organism or community that the file does not name: 6 reactions and 2 genes.

1. deoxynucleoside kinase
   2'-deoxyguanosine + ATP => H+ + dGMP + ADP  (cytosol)
   Genes: bin_019_contig15_321910_322542_-

2. ATP:(d)GMP phosphotransferase
   ATP + dGMP <=> ADP + dGDP  (cytosol)

3. ATP:nucleoside-diphosphate phosphatransferase
   ATP + dGDP => ADP + dGTP  (cytosol)
   Genes: bin_019_contig2_2105_2536_+

4. deoxynucleoside kinase
   2'-deoxyadenosine + ATP => H+ + dAMP + ADP  (cytosol)
   Genes: bin_019_contig15_321910_322542_-

5. ATP:AMP phosphotransferase
   ATP + dAMP => ADP + dADP  (cytosol)

6. ATP:nucleoside-diphosphate phosphatransferase
   ATP + dADP => ADP + dATP  (cytosol)
   Genes: bin_019_contig2_2105_2536_+

Genes: bin_019_contig15_321910_322542_-, bin_019_contig2_2105_2536_+

Subsystem: purine deoxyribonucleosides salvage